. (ModelSEED/MicrobiomeNotebooks): Streptomycin biosynthesis
Organism: Eubacterium ventriosum ATCC 27560
3 reactions and 2 genes.
The model file names no subsystems; reactions are grouped by the subsystem or pathway that their identifiers have in BiGG, VMH, KEGG or MetaCyc, so a group may be only a fragment of its pathway.

- dTDPglucose -> H2O + dTDP-4-oxo-6-deoxy-D-glucose in the cytosol. dTDPglucose 4,6-hydro-lyase (EC 4.2.1.46), encoded by KGLJGB_02955.
- ATP + D-Glucose <-> ADP + H+ + D-glucose-6-phosphate in the cytosol. ATP:D-glucose 6-phosphotransferase (EC 2.7.1.1, 2.7.1.2), encoded by KGLJGB_05280.
- D-glucose-6-phosphate -> Inositol 3-phosphate in the cytosol. 1D-myo-inositol-3-phosphate lyase (isomerizing) (EC 5.5.1.4), no gene assigned.

Genes: KGLJGB_02955, KGLJGB_05280